The Consensus Genome-Scale Metabolic Model of Yeast (hongzhonglu/digital_cell_course): Transport [erm, gm]
Organism: Saccharomyces cerevisiae S288C
32 reactions and 1 gene.

reaction | equation | compartment | EC | gene rule | PMID
r_3789: diglyceride (1-16:0, 2-16:1) transport, ER membrane-Golgi membrane | diglyceride (1-16:0, 2-16:1) [endoplasmic reticulum membrane] ⇌ diglyceride (1-16:0, 2-16:1) [Golgi membrane] | several | - | - | -
r_3790: diglyceride (1-16:1, 2-16:1) transport, ER membrane-Golgi membrane | diglyceride (1-16:1, 2-16:1) [endoplasmic reticulum membrane] ⇌ diglyceride (1-16:1, 2-16:1) [Golgi membrane] | several | - | - | -
r_3791: diglyceride (1-18:0, 2-16:1) transport, ER membrane-Golgi membrane | diglyceride (1-18:0, 2-16:1) [endoplasmic reticulum membrane] ⇌ diglyceride (1-18:0, 2-16:1) [Golgi membrane] | several | - | - | -
r_3792: diglyceride (1-18:1, 2-16:1) transport, ER membrane-Golgi membrane | diglyceride (1-18:1, 2-16:1) [endoplasmic reticulum membrane] ⇌ diglyceride (1-18:1, 2-16:1) [Golgi membrane] | several | - | - | -
r_3793: diglyceride (1-16:0, 2-18:1) transport, ER membrane-Golgi membrane | diglyceride (1-16:0, 2-18:1) [endoplasmic reticulum membrane] ⇌ diglyceride (1-16:0, 2-18:1) [Golgi membrane] | several | - | - | -
r_3794: diglyceride (1-16:1, 2-18:1) transport, ER membrane-Golgi membrane | diglyceride (1-16:1, 2-18:1) [endoplasmic reticulum membrane] ⇌ diglyceride (1-16:1, 2-18:1) [Golgi membrane] | several | - | - | -
r_3795: diglyceride (1-18:0, 2-18:1) transport, ER membrane-Golgi membrane | diglyceride (1-18:0, 2-18:1) [endoplasmic reticulum membrane] ⇌ diglyceride (1-18:0, 2-18:1) [Golgi membrane] | several | - | - | -
r_3796: diglyceride (1-18:1, 2-18:1) transport, ER membrane-Golgi membrane | diglyceride (1-18:1, 2-18:1) [endoplasmic reticulum membrane] ⇌ diglyceride (1-18:1, 2-18:1) [Golgi membrane] | several | - | - | -
r_3797: phosphatidate (1-16:0, 2-16:1) transport, ER membrane-Golgi membrane | phosphatidate (1-16:0, 2-16:1) [endoplasmic reticulum membrane] ⇌ phosphatidate (1-16:0, 2-16:1) [Golgi membrane] | several | - | - | -
r_3798: phosphatidate (1-16:1, 2-16:1) transport, ER membrane-Golgi membrane | phosphatidate (1-16:1, 2-16:1) [endoplasmic reticulum membrane] ⇌ phosphatidate (1-16:1, 2-16:1) [Golgi membrane] | several | - | - | -
r_3799: phosphatidate (1-18:0, 2-16:1) transport, ER membrane-Golgi membrane | phosphatidate (1-18:0, 2-16:1) [endoplasmic reticulum membrane] ⇌ phosphatidate (1-18:0, 2-16:1) [Golgi membrane] | several | - | - | -
r_3800: phosphatidate (1-18:1, 2-16:1) transport, ER membrane-Golgi membrane | phosphatidate (1-18:1, 2-16:1) [endoplasmic reticulum membrane] ⇌ phosphatidate (1-18:1, 2-16:1) [Golgi membrane] | several | - | - | -
r_3801: phosphatidate (1-16:0, 2-18:1) transport, ER membrane-Golgi membrane | phosphatidate (1-16:0, 2-18:1) [endoplasmic reticulum membrane] ⇌ phosphatidate (1-16:0, 2-18:1) [Golgi membrane] | several | - | - | -
r_3802: phosphatidate (1-16:1, 2-18:1) transport, ER membrane-Golgi membrane | phosphatidate (1-16:1, 2-18:1) [endoplasmic reticulum membrane] ⇌ phosphatidate (1-16:1, 2-18:1) [Golgi membrane] | several | - | - | -
r_3803: phosphatidate (1-18:0, 2-18:1) transport, ER membrane-Golgi membrane | phosphatidate (1-18:0, 2-18:1) [endoplasmic reticulum membrane] ⇌ phosphatidate (1-18:0, 2-18:1) [Golgi membrane] | several | - | - | -
r_3804: phosphatidate (1-18:1, 2-18:1) transport, ER membrane-Golgi membrane | phosphatidate (1-18:1, 2-18:1) [endoplasmic reticulum membrane] ⇌ phosphatidate (1-18:1, 2-18:1) [Golgi membrane] | several | - | - | -
r_3805: 1-phosphatidyl-1D-myo-inositol (1-16:0, 2-16:1) transport, ER membrane-Golgi membrane | 1-phosphatidyl-1D-myo-inositol (1-16:0, 2-16:1) [endoplasmic reticulum membrane] ⇌ 1-phosphatidyl-1D-myo-inositol (1-16:0, 2-16:1) [Golgi membrane] | several | - | - | -
r_3806: 1-phosphatidyl-1D-myo-inositol (1-16:1, 2-16:1) transport, ER membrane-Golgi membrane | 1-phosphatidyl-1D-myo-inositol (1-16:1, 2-16:1) [endoplasmic reticulum membrane] ⇌ 1-phosphatidyl-1D-myo-inositol (1-16:1, 2-16:1) [Golgi membrane] | several | - | - | -
r_3807: 1-phosphatidyl-1D-myo-inositol (1-18:0, 2-16:1) transport, ER membrane-Golgi membrane | 1-phosphatidyl-1D-myo-inositol (1-18:0, 2-16:1) [endoplasmic reticulum membrane] ⇌ 1-phosphatidyl-1D-myo-inositol (1-18:0, 2-16:1) [Golgi membrane] | several | - | - | -
r_3808: 1-phosphatidyl-1D-myo-inositol (1-18:1, 2-16:1) transport, ER membrane-Golgi membrane | 1-phosphatidyl-1D-myo-inositol (1-18:1, 2-16:1) [endoplasmic reticulum membrane] ⇌ 1-phosphatidyl-1D-myo-inositol (1-18:1, 2-16:1) [Golgi membrane] | several | - | - | -
r_3809: 1-phosphatidyl-1D-myo-inositol (1-16:0, 2-18:1) transport, ER membrane-Golgi membrane | 1-phosphatidyl-1D-myo-inositol (1-16:0, 2-18:1) [endoplasmic reticulum membrane] ⇌ 1-phosphatidyl-1D-myo-inositol (1-16:0, 2-18:1) [Golgi membrane] | several | - | - | -
r_3810: 1-phosphatidyl-1D-myo-inositol (1-16:1, 2-18:1) transport, ER membrane-Golgi membrane | 1-phosphatidyl-1D-myo-inositol (1-16:1, 2-18:1) [endoplasmic reticulum membrane] ⇌ 1-phosphatidyl-1D-myo-inositol (1-16:1, 2-18:1) [Golgi membrane] | several | - | - | -
r_3811: 1-phosphatidyl-1D-myo-inositol (1-18:0, 2-18:1) transport, ER membrane-Golgi membrane | 1-phosphatidyl-1D-myo-inositol (1-18:0, 2-18:1) [endoplasmic reticulum membrane] ⇌ 1-phosphatidyl-1D-myo-inositol (1-18:0, 2-18:1) [Golgi membrane] | several | - | - | -
r_3812: 1-phosphatidyl-1D-myo-inositol (1-18:1, 2-18:1) transport, ER membrane-Golgi membrane | 1-phosphatidyl-1D-myo-inositol (1-18:1, 2-18:1) [endoplasmic reticulum membrane] ⇌ 1-phosphatidyl-1D-myo-inositol (1-18:1, 2-18:1) [Golgi membrane] | several | - | - | -
r_3821: phosphatidylethanolamine (1-16:0, 2-16:1) transport, Golgi membrane-ER membrane | phosphatidylethanolamine (1-16:0, 2-16:1) [Golgi membrane] ⇌ phosphatidylethanolamine (1-16:0, 2-16:1) [endoplasmic reticulum membrane] | several | - | DRS2 | -
r_3822: phosphatidylethanolamine (1-16:1, 2-16:1) transport, Golgi membrane-ER membrane | phosphatidylethanolamine (1-16:1, 2-16:1) [Golgi membrane] ⇌ phosphatidylethanolamine (1-16:1, 2-16:1) [endoplasmic reticulum membrane] | several | - | DRS2 | -
r_3823: phosphatidylethanolamine (1-18:0, 2-16:1) transport, Golgi membrane-ER membrane | phosphatidylethanolamine (1-18:0, 2-16:1) [Golgi membrane] ⇌ phosphatidylethanolamine (1-18:0, 2-16:1) [endoplasmic reticulum membrane] | several | - | DRS2 | -
r_3824: phosphatidylethanolamine (1-18:1, 2-16:1) transport, Golgi membrane-ER membrane | phosphatidylethanolamine (1-18:1, 2-16:1) [Golgi membrane] ⇌ phosphatidylethanolamine (1-18:1, 2-16:1) [endoplasmic reticulum membrane] | several | - | DRS2 | -
r_3825: phosphatidylethanolamine (1-16:0, 2-18:1) transport, Golgi membrane-ER membrane | phosphatidylethanolamine (1-16:0, 2-18:1) [Golgi membrane] ⇌ phosphatidylethanolamine (1-16:0, 2-18:1) [endoplasmic reticulum membrane] | several | - | DRS2 | -
r_3826: phosphatidylethanolamine (1-16:1, 2-18:1) transport, Golgi membrane-ER membrane | phosphatidylethanolamine (1-16:1, 2-18:1) [Golgi membrane] ⇌ phosphatidylethanolamine (1-16:1, 2-18:1) [endoplasmic reticulum membrane] | several | - | DRS2 | -
r_3827: phosphatidylethanolamine (1-18:0, 2-18:1) transport, Golgi membrane-ER membrane | phosphatidylethanolamine (1-18:0, 2-18:1) [Golgi membrane] ⇌ phosphatidylethanolamine (1-18:0, 2-18:1) [endoplasmic reticulum membrane] | several | - | DRS2 | -
r_3828: phosphatidylethanolamine (1-18:1, 2-18:1) transport, Golgi membrane-ER membrane | phosphatidylethanolamine (1-18:1, 2-18:1) [Golgi membrane] ⇌ phosphatidylethanolamine (1-18:1, 2-18:1) [endoplasmic reticulum membrane] | several | - | DRS2 | -